Pathway: Sulfur cycle - Solitalea lacus
KEGG pathway slas01320
Organism: Solitalea lacus (Prokaryotes > Bacteria > Bacteroidota > Solitalea)
Derived from the reference map by orthology, which does not show that the pathway is active here.
Class: Pathway map

Sulfur is one of the six most common chemical elements CHNOPS that constitute living organisms. This map shows a biogeochemical cycle of sulfur compounds and how different microorganisms are responsible for chemical transformations under different environments including atmospheric, hydrospheric and lithospheric environments. Details of chemical reactions and responsible enzymes are shown in map00920 for Sulfur metabolism. Here chemical transformations are represented by KEGG modules, including sulfur reduction from elemental sulfur to hydrogen sulfide by sulfur-reducing bacteria and archaea, sulfide oxidation from hydrogen sulfide to elemental sulfur by sulfur-oxidizing phototrophs, sulfur oxidataion from thiosulfate to sulfate by sulfur-oxidizing chemotrophs, dissimilatory sulfate reduction by sulfate-reducing bacteria and archaea, and assimilatory sulfate reduction by both prokaryotes and eukaryotes excluding animals.

Assimilatory sulfate reduction, sulfate => H2S (module M00176, complete in this genome):
1. Sulfate => Adenylyl sulfate. ATP + Sulfate <=> Diphosphate + Adenylyl sulfate (R00529, EC 2.7.7.4). Catalysed by sulfate adenylyltransferase subunit 1: L2B55_12760; sulfate adenylyltransferase subunit 2: cysD (L2B55_12765).
2. Adenylyl sulfate => 3'-Phosphoadenylyl sulfate. ATP + Adenylyl sulfate <=> ADP + 3'-Phosphoadenylyl sulfate (R00509, EC 2.7.1.25). Catalysed by adenylylsulfate kinase: cysC (L2B55_14700).
3. 3'-Phosphoadenylyl sulfate => Sulfite. Thioredoxin + 3'-Phosphoadenylyl sulfate <=> Thioredoxin disulfide + Sulfite + Adenosine 3',5'-bisphosphate (R02021, EC 1.8.4.8). Catalysed by phosphoadenosine phosphosulfate reductase: L2B55_12770.
4. Sulfite => Hydrogen sulfide. Hydrogen sulfide + 6 Oxidized ferredoxin + 3 H2O <=> Sulfite + 6 Reduced ferredoxin + 6 H+ (R00859, EC 1.8.7.1). Catalysed by sulfite reductase (ferredoxin): L2B55_12735.

Further reactions:
  Thiosulfate => Tetrathionate. 2 Thiosulfate + 2 Ferricytochrome c <=> Tetrathionate + 2 Ferrocytochrome c (R00029, EC 1.8.2.2). Catalysed by thiosulfate dehydrogenase: L2B55_06865.
  Hydrogen sulfide => L-Cysteine. O-Acetyl-L-serine + Hydrogen sulfide <=> L-Cysteine + Acetate (R00897, EC 2.5.1.47). Catalysed by cysteine synthase: L2B55_07290.

Modules complete in this genome:
  Cysteine biosynthesis, serine => cysteine (M00021)
  Assimilatory sulfate reduction, sulfate => H2S (M00176)
